E. coli iJR904 (bioasp/meneco-pp), a genome-scale metabolic model of an organism or community that the file does not name: subsystems with one or two reactions
The model file names no subsystems; reactions are grouped by the subsystem or pathway that their identifiers have in BiGG, VMH, KEGG or MetaCyc, so a group may be only a fragment of its pathway.

Benzoate degradation
1. 3-oxoadipyl-CoA thiolase (3OXCOAT), EC 2.3.1.16, 2.3.1.174
   Coenzyme A + 3-Oxoadipyl-CoA => Succinyl-CoA + Acetyl-CoA  (cytosol)

Alternate Carbon
1. Trans-aconitate methyltransferase (ACONMT), EC 2.1.1.144
   acon-T + S-Adenosyl-L-methionine => E-3-carboxy-2-pentenedioate 6-methyl ester + S-Adenosyl-L-homocysteine  (cytosol)

Biomass and maintenance functions
1. ATP maintenance requirement (ATPM), EC 3.6.1.15, 3.6.1.3, 3.6.1.5
   ATP C10H12N5O13P3 + H2O => ADP C10H12N5O10P2 + H+ + Phosphate  (cytosol)

Glycine, serine and threonine metabolism
1. Betaine-aldehyde dehydrogenase (BETALDHx), EC 1.2.1.8
   Betaine aldehyde + H2O + Nicotinamide adenine dinucleotide => 2 H+ + Glycine betaine + Nicotinamide adenine dinucleotide - reduced  (cytosol)

Alternate Carbon and Nitrogen source, Amines and Polyamines Metabolism
1. Betaine-aldehyde dehydrogenase (BETALDHy), EC 1.2.1.8
   Betaine aldehyde + H2O + Nicotinamide adenine dinucleotide phosphate => 2 H+ + Nicotinamide adenine dinucleotide phosphate - reduced + Glycine betaine  (cytosol)

Other Amino Acid Metabolism
1. Choline dehydrogenase (CHOLD), EC 1.1.1, 1.1.1.1
   Choline C5H14NO + Nicotinamide adenine dinucleotide => Betaine aldehyde + H+ + Nicotinamide adenine dinucleotide - reduced  (cytosol)

Sulfite metabolism
1. Cyanide sulfurtransferase (CYANST), EC 2.8.1.1
   Hydrogen cyanide + Thiosulfate => Sulfite + Thiocyanate + H+  (cytosol)

Glutathione metabolism
1. Glutathione peridoxase (GTHPi), EC 1.11.1.9
   2 Reduced glutathione + Hydrogen peroxide => 2 H2O + Oxidized glutathione  (cytosol)

Butanoate metabolism
1. HCO3 equilibration reaction (HCO3E), EC 4.2.1.1
   CO2 + H2O <=> H+ + Bicarbonate  (cytosol)

Respiration
1. PPK2r
   ATP C10H12N5O13P3 + Diphosphate <=> ADP C10H12N5O10P2 + Inorganic triphosphate  (cytosol)
2. PPKr
   ATP C10H12N5O13P3 + Phosphate <=> ADP C10H12N5O10P2 + Diphosphate  (cytosol)

ROS Detoxification
1. Superoxide dismutase (SPODM), EC 1.15.1.1
   2 H+ + 2 Superoxide anion => Hydrogen peroxide + O2  (cytosol)

Sulfur metabolism
1. SULRi
   5 H+ + 3 Nicotinamide adenine dinucleotide phosphate - reduced + Sulfite => Hydrogen sulfide + 3 Nicotinamide adenine dinucleotide phosphate + 3 H2O  (cytosol)

Glycine, serine, alanine, and threonine metabolism
1. THRAi
   thr-L => Acetaldehyde + Glycine  (cytosol)

Nucleotides and nucleic acids
1. Uricase (URIC), EC 1.7.3.3
   2 H2O + O2 + Urate C5H4N4O3 => CO2 + Hydrogen peroxide + Allantoin  (cytosol)